blankName (saracardoso/Metabolic_Models): CoA synthesis
Organism: Homo sapiens
3 reactions and 1 gene.

- H2O + dephospho-CoA → AMP + 2 H+ + phosphopantetheine in the extracellular. Pyrophasphatase (Dephospho Coenzyme A, Extracellular), no gene assigned. Closed in the default model.
- H2O + phosphopantetheine → Pi + pantetheine in the extracellular. Phosphatase, Extracellular, no gene assigned. Closed in the default model.
- ATP + cysteine + D-4-phosphopantothenate → (R)-4-phosphopantothenoyl-cysteine + AMP + H+ + PPi in the cytosol. Phosphopantothenate-Cysteine Ligase (EC 3.1.3.4), encoded by PPCS.